One subsystem of Lactobacillus fabifermentans DSM 21115 (Tjmoutinho/Lactobacillus), a genome-scale metabolic model of Lactiplantibacillus fabifermentans DSM 21115: 4 reactions and 2 genes.
The model file names no subsystems; reactions are grouped by the subsystem or pathway that their identifiers have in BiGG, VMH, KEGG or MetaCyc, so a group may be only a fragment of its pathway.

reaction | equation | compartment | EC | gene rule | PMID
rxn07875 | H2O + NAD + Geranial ⇌ NADH + 2 H+ + Geranic acid | cytosol | 1.2.1.-, 1.2.1.86 | 1578_._21_._peg_._2607 | -
3-hydroxy-3-(4-methylpent-3-en-1-yl)glutaryl-CoA acetate-lyase (7-methyl-3-oxooct-6-enoyl-CoA-forming) | 3-Hydroxy-3-(4-methylpent-3-en-1-yl)glutaryl-CoA ⇌ Acetate + 7-Methyl-3-oxo-6-octenoyl-CoA | cytosol | 4.1.3.26, 4.1.3.4 | 1578_._21_._peg_._1280 | -
rxn07876 | H2O + NAD + (R)-(+)-Citronellal ⇌ NADH + 2 H+ + Citronellate | cytosol | 1.2.1.- | 1578_._21_._peg_._2607 | -
rxn07885 | H2O + NAD + (S)-(-)-Citronellal ⇌ NADH + 2 H+ + Citronellate | cytosol | 1.2.1.- | 1578_._21_._peg_._2607 | -

Genes: 1578_._21_._peg_._2607, 1578_._21_._peg_._1280

Subsystem: Geraniol degradation